A KEGG organism pathway
Organism: Helicobacter pylori F57 (Prokaryotes > Bacteria > Campylobacterota > Helicobacter)
The steps and any description are KEGG's general ones. This genome's genes are matched to them by orthology.

Genes
- mutT (HPF57_1187): dinucleoside polyphosphate hydrolase [K08311; EC 3.6.1.-]
- eno (HPF57_0174): phosphopyruvate hydratase [K01689; EC 4.2.1.11]
- pnp (HPF57_1174): polynucleotide phosphorylase/polyadenylase [K00962; EC 2.7.7.8]
- vacB (HPF57_1207): 3'-5' exoribonuclease R [K12573; EC 3.1.13.1]
- deaD (HPF57_0266): ATP-dependent RNA helicase [K05592; EC 5.6.2.7]
- rho (HPF57_0577): transcription termination factor Rho [K03628]
- HPF57_0781: phosphodiesterase [K18682; EC 3.1.-.-]
- HPF57_1342: conserved hypothetical ATP-binding protein [K12574; EC 3.1.-.-]
- dnaK (HPF57_0127): molecular chaperone DnaK [K04043]
- groEL (HPF57_0008): chaperonin GroEL [K04077; EC 5.6.1.7]
- ppk (HPF57_0488): polyphosphate kinase [K00937; EC 2.7.4.1]
- pcnB (HPF57_0664): poly(A) polymerase [K00970; EC 2.7.7.19]

This pathway is RNA degradation - Helicobacter pylori F57.
KEGG pathway hex03018
Class: Genetic Information Processing > Folding, sorting and degradation

The correct processing, quality control and turnover of cellular RNA molecules are critical to many aspects in the expression of genetic information. In eukaryotes, two major pathways of mRNA decay exist and both pathways are initiated by poly(A) shortening of the mRNA. In the 5' to 3' pathway, this is followed by decapping which then permits the 5' to 3' exonucleolytic degradation of transcripts. In the 3' to 5' pathway, the exosome, a large multisubunit complex, plays a key role. The exosome exists in archaeal cells, too. In bacteria, endoribonuclease E, a key enzyme involved in RNA decay and processing, organizes a protein complex called degradosome. RNase E or R interacts with the phosphate-dependent exoribonuclease polynucleotide phosphorylase, DEAD-box helicases, and additional factors in the RNA-degrading complex.
